Transport in an organism or community that the file does not name (part 22 of 111)
Subsystem of modelKMX_COL (edkerk/pcSecYeastSpecies), a genome-scale metabolic model of an organism or community that the file does not name. It holds 21465 reactions and 269 genes.
The model file names no subsystems; reactions are grouped by the subsystem or pathway that their identifiers have in BiGG, VMH, KEGG or MetaCyc, so a group may be only a fragment of its pathway.

2545. antiport: ATP vs ADP [c]<=>[m] (r_1423_8_rvs)
   ADP [cytoplasm] + NAD [mitochondrion] => NAD [cytoplasm] + ADP [mitochondrion]
   Genes: KLMA_20592

2546. antiport: ATP vs ADP [c]<=>[m] (r_1423_9_fwd)
   NAD [cytoplasm] + ADP [mitochondrion] => ADP [cytoplasm] + NAD [mitochondrion]
   Genes: KLMA_50433

2547. antiport: ATP vs ADP [c]<=>[m] (r_1423_9_rvs)
   ADP [cytoplasm] + NAD [mitochondrion] => NAD [cytoplasm] + ADP [mitochondrion]
   Genes: KLMA_50433

2548. antiport: ATP vs H+ [c]<=>[m] (r_1424_10_fwd)
   H+ [mitochondrion] + ATP [cytoplasm] => H+ [cytoplasm] + ATP [mitochondrion]
   Genes: KLMA_20592

2549. antiport: ATP vs H+ [c]<=>[m] (r_1424_10_rvs)
   H+ [cytoplasm] + ATP [mitochondrion] => H+ [mitochondrion] + ATP [cytoplasm]
   Genes: KLMA_20592

2550. antiport: ATP vs H+ [c]<=>[m] (r_1424_11_fwd)
   H+ [mitochondrion] + ATP [cytoplasm] => H+ [cytoplasm] + ATP [mitochondrion]
   Genes: KLMA_50433

2551. antiport: ATP vs H+ [c]<=>[m] (r_1424_11_rvs)
   H+ [cytoplasm] + ATP [mitochondrion] => H+ [mitochondrion] + ATP [cytoplasm]
   Genes: KLMA_50433

2552. antiport: ATP vs H+ [c]<=>[m] (r_1424_1_fwd)
   H+ [mitochondrion] + ATP [cytoplasm] => H+ [cytoplasm] + ATP [mitochondrion]
   Genes: KLMA_70354

2553. antiport: ATP vs H+ [c]<=>[m] (r_1424_1_rvs)
   H+ [cytoplasm] + ATP [mitochondrion] => H+ [mitochondrion] + ATP [cytoplasm]
   Genes: KLMA_70354

2554. antiport: ATP vs H+ [c]<=>[m] (r_1424_2_fwd)
   H+ [mitochondrion] + ATP [cytoplasm] => H+ [cytoplasm] + ATP [mitochondrion]
   Genes: KLMA_70301

2555. antiport: ATP vs H+ [c]<=>[m] (r_1424_2_rvs)
   H+ [cytoplasm] + ATP [mitochondrion] => H+ [mitochondrion] + ATP [cytoplasm]
   Genes: KLMA_70301

2556. antiport: ATP vs H+ [c]<=>[m] (r_1424_3_fwd)
   H+ [mitochondrion] + ATP [cytoplasm] => H+ [cytoplasm] + ATP [mitochondrion]
   Genes: KLMA_60531

2557. antiport: ATP vs H+ [c]<=>[m] (r_1424_3_rvs)
   H+ [cytoplasm] + ATP [mitochondrion] => H+ [mitochondrion] + ATP [cytoplasm]
   Genes: KLMA_60531

2558. antiport: ATP vs H+ [c]<=>[m] (r_1424_4_fwd)
   H+ [mitochondrion] + ATP [cytoplasm] => H+ [cytoplasm] + ATP [mitochondrion]
   Genes: KLMA_80106

2559. antiport: ATP vs H+ [c]<=>[m] (r_1424_4_rvs)
   H+ [cytoplasm] + ATP [mitochondrion] => H+ [mitochondrion] + ATP [cytoplasm]
   Genes: KLMA_80106

2560. antiport: ATP vs H+ [c]<=>[m] (r_1424_5_fwd)
   H+ [mitochondrion] + ATP [cytoplasm] => H+ [cytoplasm] + ATP [mitochondrion]
   Genes: KLMA_60338

2561. antiport: ATP vs H+ [c]<=>[m] (r_1424_5_rvs)
   H+ [cytoplasm] + ATP [mitochondrion] => H+ [mitochondrion] + ATP [cytoplasm]
   Genes: KLMA_60338

2562. antiport: ATP vs H+ [c]<=>[m] (r_1424_6_fwd)
   H+ [mitochondrion] + ATP [cytoplasm] => H+ [cytoplasm] + ATP [mitochondrion]
   Genes: KLMA_60041

2563. antiport: ATP vs H+ [c]<=>[m] (r_1424_6_rvs)
   H+ [cytoplasm] + ATP [mitochondrion] => H+ [mitochondrion] + ATP [cytoplasm]
   Genes: KLMA_60041

2564. antiport: ATP vs H+ [c]<=>[m] (r_1424_7_fwd)
   H+ [mitochondrion] + ATP [cytoplasm] => H+ [cytoplasm] + ATP [mitochondrion]
   Genes: KLMA_30093

2565. antiport: ATP vs H+ [c]<=>[m] (r_1424_7_rvs)
   H+ [cytoplasm] + ATP [mitochondrion] => H+ [mitochondrion] + ATP [cytoplasm]
   Genes: KLMA_30093

2566. antiport: ATP vs H+ [c]<=>[m] (r_1424_8_fwd)
   H+ [mitochondrion] + ATP [cytoplasm] => H+ [cytoplasm] + ATP [mitochondrion]
   Genes: KLMA_20795

2567. antiport: ATP vs H+ [c]<=>[m] (r_1424_8_rvs)
   H+ [cytoplasm] + ATP [mitochondrion] => H+ [mitochondrion] + ATP [cytoplasm]
   Genes: KLMA_20795

2568. antiport: ATP vs H+ [c]<=>[m] (r_1424_9_fwd)
   H+ [mitochondrion] + ATP [cytoplasm] => H+ [cytoplasm] + ATP [mitochondrion]
   Genes: KLMA_20485

2569. antiport: ATP vs H+ [c]<=>[m] (r_1424_9_rvs)
   H+ [cytoplasm] + ATP [mitochondrion] => H+ [mitochondrion] + ATP [cytoplasm]
   Genes: KLMA_20485

2570. antiport: ATP vs H+ [e]<=>[c] (r_1425_10_fwd)
   H+ [cytoplasm] + ATP [extracellular] => ATP [cytoplasm] + H+ [extracellular]
   Genes: KLMA_70001

2571. antiport: ATP vs H+ [e]<=>[c] (r_1425_10_rvs)
   ATP [cytoplasm] + H+ [extracellular] => H+ [cytoplasm] + ATP [extracellular]
   Genes: KLMA_70001

2572. antiport: ATP vs H+ [e]<=>[c] (r_1425_11_fwd)
   H+ [cytoplasm] + ATP [extracellular] => ATP [cytoplasm] + H+ [extracellular]
   Genes: KLMA_80106

2573. antiport: ATP vs H+ [e]<=>[c] (r_1425_11_rvs)
   ATP [cytoplasm] + H+ [extracellular] => H+ [cytoplasm] + ATP [extracellular]
   Genes: KLMA_80106

2574. antiport: ATP vs H+ [e]<=>[c] (r_1425_12_fwd)
   H+ [cytoplasm] + ATP [extracellular] => ATP [cytoplasm] + H+ [extracellular]
   Genes: KLMA_60041

2575. antiport: ATP vs H+ [e]<=>[c] (r_1425_12_rvs)
   ATP [cytoplasm] + H+ [extracellular] => H+ [cytoplasm] + ATP [extracellular]
   Genes: KLMA_60041

2576. antiport: ATP vs H+ [e]<=>[c] (r_1425_13_fwd)
   H+ [cytoplasm] + ATP [extracellular] => ATP [cytoplasm] + H+ [extracellular]
   Genes: KLMA_30093

2577. antiport: ATP vs H+ [e]<=>[c] (r_1425_13_rvs)
   ATP [cytoplasm] + H+ [extracellular] => H+ [cytoplasm] + ATP [extracellular]
   Genes: KLMA_30093

2578. antiport: ATP vs H+ [e]<=>[c] (r_1425_14_fwd)
   H+ [cytoplasm] + ATP [extracellular] => ATP [cytoplasm] + H+ [extracellular]
   Genes: KLMA_20795

2579. antiport: ATP vs H+ [e]<=>[c] (r_1425_14_rvs)
   ATP [cytoplasm] + H+ [extracellular] => H+ [cytoplasm] + ATP [extracellular]
   Genes: KLMA_20795

2580. antiport: ATP vs H+ [e]<=>[c] (r_1425_15_fwd)
   H+ [cytoplasm] + ATP [extracellular] => ATP [cytoplasm] + H+ [extracellular]
   Genes: KLMA_20485

2581. antiport: ATP vs H+ [e]<=>[c] (r_1425_15_rvs)
   ATP [cytoplasm] + H+ [extracellular] => H+ [cytoplasm] + ATP [extracellular]
   Genes: KLMA_20485

2582. antiport: ATP vs H+ [e]<=>[c] (r_1425_16_fwd)
   H+ [cytoplasm] + ATP [extracellular] => ATP [cytoplasm] + H+ [extracellular]
   Genes: KLMA_20592

2583. antiport: ATP vs H+ [e]<=>[c] (r_1425_16_rvs)
   ATP [cytoplasm] + H+ [extracellular] => H+ [cytoplasm] + ATP [extracellular]
   Genes: KLMA_20592

2584. antiport: ATP vs H+ [e]<=>[c] (r_1425_17_fwd)
   H+ [cytoplasm] + ATP [extracellular] => ATP [cytoplasm] + H+ [extracellular]
   Genes: KLMA_50233

2585. antiport: ATP vs H+ [e]<=>[c] (r_1425_17_rvs)
   ATP [cytoplasm] + H+ [extracellular] => H+ [cytoplasm] + ATP [extracellular]
   Genes: KLMA_50233

2586. antiport: ATP vs H+ [e]<=>[c] (r_1425_18_fwd)
   H+ [cytoplasm] + ATP [extracellular] => ATP [cytoplasm] + H+ [extracellular]
   Genes: KLMA_50433

2587. antiport: ATP vs H+ [e]<=>[c] (r_1425_18_rvs)
   ATP [cytoplasm] + H+ [extracellular] => H+ [cytoplasm] + ATP [extracellular]
   Genes: KLMA_50433

2588. antiport: ATP vs H+ [e]<=>[c] (r_1425_19_fwd)
   H+ [cytoplasm] + ATP [extracellular] => ATP [cytoplasm] + H+ [extracellular]
   Genes: KLMA_40096

2589. antiport: ATP vs H+ [e]<=>[c] (r_1425_19_rvs)
   ATP [cytoplasm] + H+ [extracellular] => H+ [cytoplasm] + ATP [extracellular]
   Genes: KLMA_40096

2590. antiport: ATP vs H+ [e]<=>[c] (r_1425_1_fwd)
   H+ [cytoplasm] + ATP [extracellular] => ATP [cytoplasm] + H+ [extracellular]
   Genes: KLMA_70354

2591. antiport: ATP vs H+ [e]<=>[c] (r_1425_1_rvs)
   ATP [cytoplasm] + H+ [extracellular] => H+ [cytoplasm] + ATP [extracellular]
   Genes: KLMA_70354

2592. antiport: ATP vs H+ [e]<=>[c] (r_1425_20_fwd)
   H+ [cytoplasm] + ATP [extracellular] => ATP [cytoplasm] + H+ [extracellular]
   Genes: KLMA_20544

2593. antiport: ATP vs H+ [e]<=>[c] (r_1425_20_rvs)
   ATP [cytoplasm] + H+ [extracellular] => H+ [cytoplasm] + ATP [extracellular]
   Genes: KLMA_20544

2594. antiport: ATP vs H+ [e]<=>[c] (r_1425_21_fwd)
   H+ [cytoplasm] + ATP [extracellular] => ATP [cytoplasm] + H+ [extracellular]
   Genes: KLMA_20151

2595. antiport: ATP vs H+ [e]<=>[c] (r_1425_21_rvs)
   ATP [cytoplasm] + H+ [extracellular] => H+ [cytoplasm] + ATP [extracellular]
   Genes: KLMA_20151

2596. antiport: ATP vs H+ [e]<=>[c] (r_1425_22_fwd)
   H+ [cytoplasm] + ATP [extracellular] => ATP [cytoplasm] + H+ [extracellular]
   Genes: KLMA_40084

2597. antiport: ATP vs H+ [e]<=>[c] (r_1425_22_rvs)
   ATP [cytoplasm] + H+ [extracellular] => H+ [cytoplasm] + ATP [extracellular]
   Genes: KLMA_40084

2598. antiport: ATP vs H+ [e]<=>[c] (r_1425_23_fwd)
   H+ [cytoplasm] + ATP [extracellular] => ATP [cytoplasm] + H+ [extracellular]
   Genes: KLMA_50139

2599. antiport: ATP vs H+ [e]<=>[c] (r_1425_23_rvs)
   ATP [cytoplasm] + H+ [extracellular] => H+ [cytoplasm] + ATP [extracellular]
   Genes: KLMA_50139

2600. antiport: ATP vs H+ [e]<=>[c] (r_1425_2_fwd)
   H+ [cytoplasm] + ATP [extracellular] => ATP [cytoplasm] + H+ [extracellular]
   Genes: KLMA_80174

2601. antiport: ATP vs H+ [e]<=>[c] (r_1425_2_rvs)
   ATP [cytoplasm] + H+ [extracellular] => H+ [cytoplasm] + ATP [extracellular]
   Genes: KLMA_80174

2602. antiport: ATP vs H+ [e]<=>[c] (r_1425_3_fwd)
   H+ [cytoplasm] + ATP [extracellular] => ATP [cytoplasm] + H+ [extracellular]
   Genes: KLMA_10789

2603. antiport: ATP vs H+ [e]<=>[c] (r_1425_3_rvs)
   ATP [cytoplasm] + H+ [extracellular] => H+ [cytoplasm] + ATP [extracellular]
   Genes: KLMA_10789

2604. antiport: ATP vs H+ [e]<=>[c] (r_1425_4_fwd)
   H+ [cytoplasm] + ATP [extracellular] => ATP [cytoplasm] + H+ [extracellular]
   Genes: KLMA_60531

2605. antiport: ATP vs H+ [e]<=>[c] (r_1425_4_rvs)
   ATP [cytoplasm] + H+ [extracellular] => H+ [cytoplasm] + ATP [extracellular]
   Genes: KLMA_60531

2606. antiport: ATP vs H+ [e]<=>[c] (r_1425_5_fwd)
   H+ [cytoplasm] + ATP [extracellular] => ATP [cytoplasm] + H+ [extracellular]
   Genes: KLMA_80071

2607. antiport: ATP vs H+ [e]<=>[c] (r_1425_5_rvs)
   ATP [cytoplasm] + H+ [extracellular] => H+ [cytoplasm] + ATP [extracellular]
   Genes: KLMA_80071

2608. antiport: ATP vs H+ [e]<=>[c] (r_1425_6_fwd)
   H+ [cytoplasm] + ATP [extracellular] => ATP [cytoplasm] + H+ [extracellular]
   Genes: KLMA_10009

2609. antiport: ATP vs H+ [e]<=>[c] (r_1425_6_rvs)
   ATP [cytoplasm] + H+ [extracellular] => H+ [cytoplasm] + ATP [extracellular]
   Genes: KLMA_10009

2610. antiport: ATP vs H+ [e]<=>[c] (r_1425_7_fwd)
   H+ [cytoplasm] + ATP [extracellular] => ATP [cytoplasm] + H+ [extracellular]
   Genes: KLMA_30001

2611. antiport: ATP vs H+ [e]<=>[c] (r_1425_7_rvs)
   ATP [cytoplasm] + H+ [extracellular] => H+ [cytoplasm] + ATP [extracellular]
   Genes: KLMA_30001

2612. antiport: ATP vs H+ [e]<=>[c] (r_1425_8_fwd)
   H+ [cytoplasm] + ATP [extracellular] => ATP [cytoplasm] + H+ [extracellular]
   Genes: KLMA_50001

2613. antiport: ATP vs H+ [e]<=>[c] (r_1425_8_rvs)
   ATP [cytoplasm] + H+ [extracellular] => H+ [cytoplasm] + ATP [extracellular]
   Genes: KLMA_50001

2614. antiport: ATP vs H+ [e]<=>[c] (r_1425_9_fwd)
   H+ [cytoplasm] + ATP [extracellular] => ATP [cytoplasm] + H+ [extracellular]
   Genes: KLMA_60558

2615. antiport: ATP vs H+ [e]<=>[c] (r_1425_9_rvs)
   ATP [cytoplasm] + H+ [extracellular] => H+ [cytoplasm] + ATP [extracellular]
   Genes: KLMA_60558

2616. antiport: coenzyme A vs H+ [c]<=>[m] (r_1432_1_fwd)
   H+ [mitochondrion] + CoA [cytoplasm] => H+ [cytoplasm] + CoA [mitochondrion]
   Genes: KLMA_70354

2617. antiport: coenzyme A vs H+ [c]<=>[m] (r_1432_1_rvs)
   H+ [cytoplasm] + CoA [mitochondrion] => H+ [mitochondrion] + CoA [cytoplasm]
   Genes: KLMA_70354

2618. antiport: coenzyme A vs H+ [c]<=>[m] (r_1432_2_fwd)
   H+ [mitochondrion] + CoA [cytoplasm] => H+ [cytoplasm] + CoA [mitochondrion]
   Genes: KLMA_60531

2619. antiport: coenzyme A vs H+ [c]<=>[m] (r_1432_2_rvs)
   H+ [cytoplasm] + CoA [mitochondrion] => H+ [mitochondrion] + CoA [cytoplasm]
   Genes: KLMA_60531

2620. antiport: coenzyme A vs H+ [c]<=>[m] (r_1432_3_fwd)
   H+ [mitochondrion] + CoA [cytoplasm] => H+ [cytoplasm] + CoA [mitochondrion]
   Genes: KLMA_60338

2621. antiport: coenzyme A vs H+ [c]<=>[m] (r_1432_3_rvs)
   H+ [cytoplasm] + CoA [mitochondrion] => H+ [mitochondrion] + CoA [cytoplasm]
   Genes: KLMA_60338

2622. antiport: coenzyme A vs H+ [c]<=>[m] (r_1432_4_fwd)
   H+ [mitochondrion] + CoA [cytoplasm] => H+ [cytoplasm] + CoA [mitochondrion]
   Genes: KLMA_60041

2623. antiport: coenzyme A vs H+ [c]<=>[m] (r_1432_4_rvs)
   H+ [cytoplasm] + CoA [mitochondrion] => H+ [mitochondrion] + CoA [cytoplasm]
   Genes: KLMA_60041

2624. antiport: coenzyme A vs H+ [c]<=>[m] (r_1432_5_fwd)
   H+ [mitochondrion] + CoA [cytoplasm] => H+ [cytoplasm] + CoA [mitochondrion]
   Genes: KLMA_20795

2625. antiport: coenzyme A vs H+ [c]<=>[m] (r_1432_5_rvs)
   H+ [cytoplasm] + CoA [mitochondrion] => H+ [mitochondrion] + CoA [cytoplasm]
   Genes: KLMA_20795

2626. antiport: coenzyme A vs H+ [c]<=>[m] (r_1432_6_fwd)
   H+ [mitochondrion] + CoA [cytoplasm] => H+ [cytoplasm] + CoA [mitochondrion]
   Genes: KLMA_20592

2627. antiport: coenzyme A vs H+ [c]<=>[m] (r_1432_6_rvs)
   H+ [cytoplasm] + CoA [mitochondrion] => H+ [mitochondrion] + CoA [cytoplasm]
   Genes: KLMA_20592

2628. antiport: coenzyme A vs H+ [c]<=>[m] (r_1432_7_fwd)
   H+ [mitochondrion] + CoA [cytoplasm] => H+ [cytoplasm] + CoA [mitochondrion]
   Genes: KLMA_50433

2629. antiport: coenzyme A vs H+ [c]<=>[m] (r_1432_7_rvs)
   H+ [cytoplasm] + CoA [mitochondrion] => H+ [mitochondrion] + CoA [cytoplasm]
   Genes: KLMA_50433

2630. antiport: coenzyme A vs H+ [c]<=>[m] (r_1432_8_fwd)
   H+ [mitochondrion] + CoA [cytoplasm] => H+ [cytoplasm] + CoA [mitochondrion]
   Genes: KLMA_50396

2631. antiport: coenzyme A vs H+ [c]<=>[m] (r_1432_8_rvs)
   H+ [cytoplasm] + CoA [mitochondrion] => H+ [mitochondrion] + CoA [cytoplasm]
   Genes: KLMA_50396

2632. antiport: GDP vs GTP [c]<=>[e] (r_1446_1_fwd)
   GTP [mitochondrion] + GDP [cytoplasm] => GDP [mitochondrion] + GTP [cytoplasm]
   Genes: KLMA_20795

2633. antiport: GDP vs GTP [c]<=>[e] (r_1446_1_rvs)
   GDP [mitochondrion] + GTP [cytoplasm] => GTP [mitochondrion] + GDP [cytoplasm]
   Genes: KLMA_20795

2634. antiport: GDP vs GTP [c]<=>[e] (r_1446_2_fwd)
   GTP [mitochondrion] + GDP [cytoplasm] => GDP [mitochondrion] + GTP [cytoplasm]
   Genes: KLMA_20485

2635. antiport: GDP vs GTP [c]<=>[e] (r_1446_2_rvs)
   GDP [mitochondrion] + GTP [cytoplasm] => GTP [mitochondrion] + GDP [cytoplasm]
   Genes: KLMA_20485

2636. antiport: H+ vs phosphate [c]<=>[m] (r_1485_1_fwd)
   H+ [cytoplasm] + phosphate [cytoplasm] => H+ [mitochondrion] + phosphate [mitochondrion]
   Genes: KLMA_70354

2637. antiport: H+ vs phosphate [c]<=>[m] (r_1485_1_rvs)
   H+ [mitochondrion] + phosphate [mitochondrion] => H+ [cytoplasm] + phosphate [cytoplasm]
   Genes: KLMA_70354

2638. antiport: H+ vs phosphate [c]<=>[m] (r_1485_2_fwd)
   H+ [cytoplasm] + phosphate [cytoplasm] => H+ [mitochondrion] + phosphate [mitochondrion]
   Genes: KLMA_60531

2639. antiport: H+ vs phosphate [c]<=>[m] (r_1485_2_rvs)
   H+ [mitochondrion] + phosphate [mitochondrion] => H+ [cytoplasm] + phosphate [cytoplasm]
   Genes: KLMA_60531

2640. antiport: H+ vs phosphate [c]<=>[m] (r_1485_3_fwd)
   H+ [cytoplasm] + phosphate [cytoplasm] => H+ [mitochondrion] + phosphate [mitochondrion]
   Genes: KLMA_30093

2641. antiport: H+ vs phosphate [c]<=>[m] (r_1485_3_rvs)
   H+ [mitochondrion] + phosphate [mitochondrion] => H+ [cytoplasm] + phosphate [cytoplasm]
   Genes: KLMA_30093

2642. antiport: H+ vs phosphate [c]<=>[m] (r_1485_4_fwd)
   H+ [cytoplasm] + phosphate [cytoplasm] => H+ [mitochondrion] + phosphate [mitochondrion]
   Genes: KLMA_20795

2643. antiport: H+ vs phosphate [c]<=>[m] (r_1485_4_rvs)
   H+ [mitochondrion] + phosphate [mitochondrion] => H+ [cytoplasm] + phosphate [cytoplasm]
   Genes: KLMA_20795

2644. antiport: H+ vs phosphate [c]<=>[m] (r_1485_5_fwd)
   H+ [cytoplasm] + phosphate [cytoplasm] => H+ [mitochondrion] + phosphate [mitochondrion]
   Genes: KLMA_50433

2645. antiport: H+ vs phosphate [c]<=>[m] (r_1485_5_rvs)
   H+ [mitochondrion] + phosphate [mitochondrion] => H+ [cytoplasm] + phosphate [cytoplasm]
   Genes: KLMA_50433

2646. antiport: H+ vs phosphate [c]<=>[m] (r_1485_6_fwd)
   H+ [cytoplasm] + phosphate [cytoplasm] => H+ [mitochondrion] + phosphate [mitochondrion]
   Genes: KLMA_80068

2647. antiport: H+ vs phosphate [c]<=>[m] (r_1485_6_rvs)
   H+ [mitochondrion] + phosphate [mitochondrion] => H+ [cytoplasm] + phosphate [cytoplasm]
   Genes: KLMA_80068

2648. antiport: H+ vs phosphate [e]<=>[c] (r_1486_1_fwd)
   H+ [cytoplasm] + phosphate [extracellular] => phosphate [cytoplasm] + H+ [extracellular]
   Genes: KLMA_70354

2649. antiport: H+ vs phosphate [e]<=>[c] (r_1486_1_rvs)
   phosphate [cytoplasm] + H+ [extracellular] => H+ [cytoplasm] + phosphate [extracellular]
   Genes: KLMA_70354

2650. antiport: H+ vs phosphate [e]<=>[c] (r_1486_2_fwd)
   H+ [cytoplasm] + phosphate [extracellular] => phosphate [cytoplasm] + H+ [extracellular]
   Genes: KLMA_60531

2651. antiport: H+ vs phosphate [e]<=>[c] (r_1486_2_rvs)
   phosphate [cytoplasm] + H+ [extracellular] => H+ [cytoplasm] + phosphate [extracellular]
   Genes: KLMA_60531

2652. antiport: H+ vs phosphate [e]<=>[c] (r_1486_3_fwd)
   H+ [cytoplasm] + phosphate [extracellular] => phosphate [cytoplasm] + H+ [extracellular]
   Genes: KLMA_30093

2653. antiport: H+ vs phosphate [e]<=>[c] (r_1486_3_rvs)
   phosphate [cytoplasm] + H+ [extracellular] => H+ [cytoplasm] + phosphate [extracellular]
   Genes: KLMA_30093

2654. antiport: H+ vs phosphate [e]<=>[c] (r_1486_4_fwd)
   H+ [cytoplasm] + phosphate [extracellular] => phosphate [cytoplasm] + H+ [extracellular]
   Genes: KLMA_20795

2655. antiport: H+ vs phosphate [e]<=>[c] (r_1486_4_rvs)
   phosphate [cytoplasm] + H+ [extracellular] => H+ [cytoplasm] + phosphate [extracellular]
   Genes: KLMA_20795

2656. antiport: H+ vs phosphate [e]<=>[c] (r_1486_5_fwd)
   H+ [cytoplasm] + phosphate [extracellular] => phosphate [cytoplasm] + H+ [extracellular]
   Genes: KLMA_50433

2657. antiport: H+ vs phosphate [e]<=>[c] (r_1486_5_rvs)
   phosphate [cytoplasm] + H+ [extracellular] => H+ [cytoplasm] + phosphate [extracellular]
   Genes: KLMA_50433

2658. antiport: H+ vs phosphate [e]<=>[c] (r_1486_6_fwd)
   H+ [cytoplasm] + phosphate [extracellular] => phosphate [cytoplasm] + H+ [extracellular]
   Genes: KLMA_80068

2659. antiport: H+ vs phosphate [e]<=>[c] (r_1486_6_rvs)
   phosphate [cytoplasm] + H+ [extracellular] => H+ [cytoplasm] + phosphate [extracellular]
   Genes: KLMA_80068

2660. antiport: H+ vs riboflavin [e]<=>[c] (r_1489_1)
   H+ [cytoplasm] + riboflavin [extracellular] => H+ [extracellular] + riboflavin [cytoplasm]
   Genes: KLMA_80174

2661. antiport: H+ vs riboflavin [e]<=>[c] (r_1489_10)
   H+ [cytoplasm] + riboflavin [extracellular] => H+ [extracellular] + riboflavin [cytoplasm]
   Genes: KLMA_30001

2662. antiport: H+ vs riboflavin [e]<=>[c] (r_1489_11)
   H+ [cytoplasm] + riboflavin [extracellular] => H+ [extracellular] + riboflavin [cytoplasm]
   Genes: KLMA_50001

2663. antiport: H+ vs riboflavin [e]<=>[c] (r_1489_12)
   H+ [cytoplasm] + riboflavin [extracellular] => H+ [extracellular] + riboflavin [cytoplasm]
   Genes: KLMA_50327

2664. antiport: H+ vs riboflavin [e]<=>[c] (r_1489_13)
   H+ [cytoplasm] + riboflavin [extracellular] => H+ [extracellular] + riboflavin [cytoplasm]
   Genes: KLMA_60558

2665. antiport: H+ vs riboflavin [e]<=>[c] (r_1489_14)
   H+ [cytoplasm] + riboflavin [extracellular] => H+ [extracellular] + riboflavin [cytoplasm]
   Genes: KLMA_70001

2666. antiport: H+ vs riboflavin [e]<=>[c] (r_1489_15)
   H+ [cytoplasm] + riboflavin [extracellular] => H+ [extracellular] + riboflavin [cytoplasm]
   Genes: KLMA_50233

2667. antiport: H+ vs riboflavin [e]<=>[c] (r_1489_16)
   H+ [cytoplasm] + riboflavin [extracellular] => H+ [extracellular] + riboflavin [cytoplasm]
   Genes: KLMA_30276

2668. antiport: H+ vs riboflavin [e]<=>[c] (r_1489_17)
   H+ [cytoplasm] + riboflavin [extracellular] => H+ [extracellular] + riboflavin [cytoplasm]
   Genes: KLMA_40096

2669. antiport: H+ vs riboflavin [e]<=>[c] (r_1489_18)
   H+ [cytoplasm] + riboflavin [extracellular] => H+ [extracellular] + riboflavin [cytoplasm]
   Genes: KLMA_20544

2670. antiport: H+ vs riboflavin [e]<=>[c] (r_1489_19)
   H+ [cytoplasm] + riboflavin [extracellular] => H+ [extracellular] + riboflavin [cytoplasm]
   Genes: KLMA_20151

2671. antiport: H+ vs riboflavin [e]<=>[c] (r_1489_2)
   H+ [cytoplasm] + riboflavin [extracellular] => H+ [extracellular] + riboflavin [cytoplasm]
   Genes: KLMA_10519

2672. antiport: H+ vs riboflavin [e]<=>[c] (r_1489_20)
   H+ [cytoplasm] + riboflavin [extracellular] => H+ [extracellular] + riboflavin [cytoplasm]
   Genes: KLMA_40084

2673. antiport: H+ vs riboflavin [e]<=>[c] (r_1489_21)
   H+ [cytoplasm] + riboflavin [extracellular] => H+ [extracellular] + riboflavin [cytoplasm]
   Genes: KLMA_50139

2674. antiport: H+ vs riboflavin [e]<=>[c] (r_1489_3)
   H+ [cytoplasm] + riboflavin [extracellular] => H+ [extracellular] + riboflavin [cytoplasm]
   Genes: KLMA_10008

2675. antiport: H+ vs riboflavin [e]<=>[c] (r_1489_4)
   H+ [cytoplasm] + riboflavin [extracellular] => H+ [extracellular] + riboflavin [cytoplasm]
   Genes: KLMA_10010

2676. antiport: H+ vs riboflavin [e]<=>[c] (r_1489_5)
   H+ [cytoplasm] + riboflavin [extracellular] => H+ [extracellular] + riboflavin [cytoplasm]
   Genes: KLMA_40087

2677. antiport: H+ vs riboflavin [e]<=>[c] (r_1489_6)
   H+ [cytoplasm] + riboflavin [extracellular] => H+ [extracellular] + riboflavin [cytoplasm]
   Genes: KLMA_10789

2678. antiport: H+ vs riboflavin [e]<=>[c] (r_1489_7)
   H+ [cytoplasm] + riboflavin [extracellular] => H+ [extracellular] + riboflavin [cytoplasm]
   Genes: KLMA_40627

2679. antiport: H+ vs riboflavin [e]<=>[c] (r_1489_8)
   H+ [cytoplasm] + riboflavin [extracellular] => H+ [extracellular] + riboflavin [cytoplasm]
   Genes: KLMA_80071

2680. antiport: H+ vs riboflavin [e]<=>[c] (r_1489_9)
   H+ [cytoplasm] + riboflavin [extracellular] => H+ [extracellular] + riboflavin [cytoplasm]
   Genes: KLMA_10009

2681. antiport: H+, sodium [e]<=>[c] (r_1498_fwd)
   H+ [extracellular] + sodium [cytoplasm] => H+ [cytoplasm] + sodium [extracellular]
   Genes: KLMA_50506

2682. antiport: H+, sodium [e]<=>[c] (r_1498_rvs)
   H+ [cytoplasm] + sodium [extracellular] => H+ [extracellular] + sodium [cytoplasm]
   Genes: KLMA_50506

2683. diffusion: (R,R)-2,3-butanediol[c]<=>[e] (r_1509)
   (R,R)-2,3-butanediol [cytoplasm] <=> (R,R)-2,3-butanediol [extracellular]

2684. diffusion: (R)-mevalonate[e]<=>[c] (r_1513)
   (R)-mevalonate [extracellular] <=> (R)-mevalonate [cytoplasm]

2685. diffusion: (S)-1-pyrroline-5-carboxylate [m]=>[c] (r_1514)
   (S)-1-pyrroline-5-carboxylate [mitochondrion] => (S)-1-pyrroline-5-carboxylate [cytoplasm]
   Genes: KLMA_30208

2686. diffusion: (S)-3-methyl-2-oxopentanoate[e]<=>[c] (r_1516)
   (S)-3-methyl-2-oxopentanoate [extracellular] <=> (S)-3-methyl-2-oxopentanoate [cytoplasm]

2687. diffusion: (S)-3-methyl-2-oxopentanoate [m]<=>[c] (r_1515_rvs)
   (S)-3-methyl-2-oxopentanoate [cytoplasm] => (S)-3-methyl-2-oxopentanoate [mitochondrion]
   Genes: KLMA_60040

2688. diffusion: (S)-3-methyl-2-oxopentanoate [m]<=>[c] (r_1515_fwd)
   (S)-3-methyl-2-oxopentanoate [mitochondrion] => (S)-3-methyl-2-oxopentanoate [cytoplasm]
   Genes: KLMA_60040

2689. diffusion: 14-demethyllanosterol[e]<=>[c] (r_1520)
   14-demethyllanosterol [extracellular] <=> 14-demethyllanosterol [cytoplasm]

2690. diffusion: 2-(alpha-hydroxyethyl)thiamine diphosphate [m]=>[c] (r_1521)
   2-(alpha-hydroxyethyl)thiamine diphosphate [mitochondrion] => 2-(alpha-hydroxyethyl)thiamine diphosphate [cytoplasm]
   Genes: KLMA_30208

2691. diffusion: 2-phenylethanol [e]<=>[c] (r_1529)
   2-phenylethanol [extracellular] <=> 2-phenylethanol [cytoplasm]

2692. diffusion: 2-phenylethanol [m]<=>[c] (r_1530)
   2-phenylethanol [mitochondrion] <=> 2-phenylethanol [cytoplasm]

2693. diffusion: 3-methylbutanal[c]<=>[e] (r_1540)
   3-methylbutanal [cytoplasm] <=> 3-methylbutanal [extracellular]

2694. diffusion: 3-methylbutanal[c]<=>[m] (r_1541)
   3-methylbutanal [cytoplasm] <=> 3-methylbutanal [mitochondrion]

2695. diffusion: 5-formyltetrahydrofolic acid[e]<=>[c] (r_1548)
   5-formyltetrahydrofolic acid [extracellular] <=> 5-formyltetrahydrofolic acid [cytoplasm]

2696. diffusion: 7,8-diaminononanoate[e]<=>[c] (r_1549)
   7,8-diaminononanoate [extracellular] <=> 7,8-diaminononanoate [cytoplasm]

2697. diffusion: 9H-xanthine[e]<=>[c] (r_1550)
   9H-xanthine [extracellular] <=> 9H-xanthine [cytoplasm]

2698. diffusion: acetaldehyde[e]<=>[c] (r_1551)
   acetaldehyde [extracellular] <=> acetaldehyde [cytoplasm]

2699. diffusion: acetaldehyde[m]<=>[c] (r_1552)
   acetaldehyde [mitochondrion] <=> acetaldehyde [cytoplasm]

2700. diffusion: ADP [e]<=>[c] (r_1558_fwd)
   ADP [extracellular] => ADP [cytoplasm]
   Genes: KLMA_30234

2701. diffusion: ADP [e]<=>[c] (r_1558_rvs)
   ADP [cytoplasm] => ADP [extracellular]
   Genes: KLMA_30234

2702. diffusion: allantoate[e]=>[c] (r_1559_1)
   allantoate [extracellular] => allantoate [cytoplasm]
   Genes: KLMA_50040

2703. diffusion: allantoate[e]=>[c] (r_1559_10)
   allantoate [extracellular] => allantoate [cytoplasm]
   Genes: KLMA_20833

2704. diffusion: allantoate[e]=>[c] (r_1559_11)
   allantoate [extracellular] => allantoate [cytoplasm]
   Genes: KLMA_50637

2705. diffusion: allantoate[e]=>[c] (r_1559_12)
   allantoate [extracellular] => allantoate [cytoplasm]
   Genes: KLMA_10106

2706. diffusion: allantoate[e]=>[c] (r_1559_13)
   allantoate [extracellular] => allantoate [cytoplasm]
   Genes: KLMA_60074

2707. diffusion: allantoate[e]=>[c] (r_1559_14)
   allantoate [extracellular] => allantoate [cytoplasm]
   Genes: KLMA_10394

2708. diffusion: allantoate[e]=>[c] (r_1559_15)
   allantoate [extracellular] => allantoate [cytoplasm]
   Genes: KLMA_10071

2709. diffusion: allantoate[e]=>[c] (r_1559_16)
   allantoate [extracellular] => allantoate [cytoplasm]
   Genes: KLMA_80054

2710. diffusion: allantoate[e]=>[c] (r_1559_17)
   allantoate [extracellular] => allantoate [cytoplasm]
   Genes: KLMA_30509

2711. diffusion: allantoate[e]=>[c] (r_1559_18)
   allantoate [extracellular] => allantoate [cytoplasm]
   Genes: KLMA_10107

2712. diffusion: allantoate[e]=>[c] (r_1559_19)
   allantoate [extracellular] => allantoate [cytoplasm]
   Genes: KLMA_30073

2713. diffusion: allantoate[e]=>[c] (r_1559_2)
   allantoate [extracellular] => allantoate [cytoplasm]
   Genes: KLMA_70214

2714. diffusion: allantoate[e]=>[c] (r_1559_20)
   allantoate [extracellular] => allantoate [cytoplasm]
   Genes: KLMA_30017

2715. diffusion: allantoate[e]=>[c] (r_1559_21)
   allantoate [extracellular] => allantoate [cytoplasm]
   Genes: KLMA_60221

2716. diffusion: allantoate[e]=>[c] (r_1559_22)
   allantoate [extracellular] => allantoate [cytoplasm]
   Genes: KLMA_50232

2717. diffusion: allantoate[e]=>[c] (r_1559_23)
   allantoate [extracellular] => allantoate [cytoplasm]
   Genes: KLMA_30352

2718. diffusion: allantoate[e]=>[c] (r_1559_24)
   allantoate [extracellular] => allantoate [cytoplasm]
   Genes: KLMA_50507

2719. diffusion: allantoate[e]=>[c] (r_1559_25)
   allantoate [extracellular] => allantoate [cytoplasm]
   Genes: KLMA_10532

2720. diffusion: allantoate[e]=>[c] (r_1559_26)
   allantoate [extracellular] => allantoate [cytoplasm]
   Genes: KLMA_10386

2721. diffusion: allantoate[e]=>[c] (r_1559_27)
   allantoate [extracellular] => allantoate [cytoplasm]
   Genes: KLMA_70384

2722. diffusion: allantoate[e]=>[c] (r_1559_28)
   allantoate [extracellular] => allantoate [cytoplasm]
   Genes: KLMA_80006

2723. diffusion: allantoate[e]=>[c] (r_1559_29)
   allantoate [extracellular] => allantoate [cytoplasm]
   Genes: KLMA_80007

2724. diffusion: allantoate[e]=>[c] (r_1559_3)
   allantoate [extracellular] => allantoate [cytoplasm]
   Genes: KLMA_10102

2725. diffusion: allantoate[e]=>[c] (r_1559_4)
   allantoate [extracellular] => allantoate [cytoplasm]
   Genes: KLMA_70424

2726. diffusion: allantoate[e]=>[c] (r_1559_5)
   allantoate [extracellular] => allantoate [cytoplasm]
   Genes: KLMA_80233

2727. diffusion: allantoate[e]=>[c] (r_1559_6)
   allantoate [extracellular] => allantoate [cytoplasm]
   Genes: KLMA_70152

2728. diffusion: allantoate[e]=>[c] (r_1559_7)
   allantoate [extracellular] => allantoate [cytoplasm]
   Genes: KLMA_80122

2729. diffusion: allantoate[e]=>[c] (r_1559_8)
   allantoate [extracellular] => allantoate [cytoplasm]
   Genes: KLMA_40123

2730. diffusion: allantoate[e]=>[c] (r_1559_9)
   allantoate [extracellular] => allantoate [cytoplasm]
   Genes: KLMA_10005

2731. diffusion: allantoin [e]=>[c] (r_1560_1)
   allantoin [extracellular] => allantoin [cytoplasm]
   Genes: KLMA_50040

2732. diffusion: allantoin [e]=>[c] (r_1560_10)
   allantoin [extracellular] => allantoin [cytoplasm]
   Genes: KLMA_20833

2733. diffusion: allantoin [e]=>[c] (r_1560_11)
   allantoin [extracellular] => allantoin [cytoplasm]
   Genes: KLMA_50637

2734. diffusion: allantoin [e]=>[c] (r_1560_12)
   allantoin [extracellular] => allantoin [cytoplasm]
   Genes: KLMA_10106

2735. diffusion: allantoin [e]=>[c] (r_1560_13)
   allantoin [extracellular] => allantoin [cytoplasm]
   Genes: KLMA_60074

2736. diffusion: allantoin [e]=>[c] (r_1560_14)
   allantoin [extracellular] => allantoin [cytoplasm]
   Genes: KLMA_10394

2737. diffusion: allantoin [e]=>[c] (r_1560_15)
   allantoin [extracellular] => allantoin [cytoplasm]
   Genes: KLMA_10071

2738. diffusion: allantoin [e]=>[c] (r_1560_16)
   allantoin [extracellular] => allantoin [cytoplasm]
   Genes: KLMA_80054

2739. diffusion: allantoin [e]=>[c] (r_1560_17)
   allantoin [extracellular] => allantoin [cytoplasm]
   Genes: KLMA_30509

2740. diffusion: allantoin [e]=>[c] (r_1560_18)
   allantoin [extracellular] => allantoin [cytoplasm]
   Genes: KLMA_10107

2741. diffusion: allantoin [e]=>[c] (r_1560_19)
   allantoin [extracellular] => allantoin [cytoplasm]
   Genes: KLMA_30073

2742. diffusion: allantoin [e]=>[c] (r_1560_2)
   allantoin [extracellular] => allantoin [cytoplasm]
   Genes: KLMA_70214

2743. diffusion: allantoin [e]=>[c] (r_1560_20)
   allantoin [extracellular] => allantoin [cytoplasm]
   Genes: KLMA_30017

2744. diffusion: allantoin [e]=>[c] (r_1560_21)
   allantoin [extracellular] => allantoin [cytoplasm]
   Genes: KLMA_60221

2745. diffusion: allantoin [e]=>[c] (r_1560_22)
   allantoin [extracellular] => allantoin [cytoplasm]
   Genes: KLMA_50232

2746. diffusion: allantoin [e]=>[c] (r_1560_23)
   allantoin [extracellular] => allantoin [cytoplasm]
   Genes: KLMA_30352

2747. diffusion: allantoin [e]=>[c] (r_1560_24)
   allantoin [extracellular] => allantoin [cytoplasm]
   Genes: KLMA_50507

2748. diffusion: allantoin [e]=>[c] (r_1560_25)
   allantoin [extracellular] => allantoin [cytoplasm]
   Genes: KLMA_10532

2749. diffusion: allantoin [e]=>[c] (r_1560_26)
   allantoin [extracellular] => allantoin [cytoplasm]
   Genes: KLMA_10386

2750. diffusion: allantoin [e]=>[c] (r_1560_27)
   allantoin [extracellular] => allantoin [cytoplasm]
   Genes: KLMA_70384

2751. diffusion: allantoin [e]=>[c] (r_1560_28)
   allantoin [extracellular] => allantoin [cytoplasm]
   Genes: KLMA_80006

2752. diffusion: allantoin [e]=>[c] (r_1560_29)
   allantoin [extracellular] => allantoin [cytoplasm]
   Genes: KLMA_80007

2753. diffusion: allantoin [e]=>[c] (r_1560_3)
   allantoin [extracellular] => allantoin [cytoplasm]
   Genes: KLMA_10102

2754. diffusion: allantoin [e]=>[c] (r_1560_4)
   allantoin [extracellular] => allantoin [cytoplasm]
   Genes: KLMA_70424

2755. diffusion: allantoin [e]=>[c] (r_1560_5)
   allantoin [extracellular] => allantoin [cytoplasm]
   Genes: KLMA_80233

2756. diffusion: allantoin [e]=>[c] (r_1560_6)
   allantoin [extracellular] => allantoin [cytoplasm]
   Genes: KLMA_70152

2757. diffusion: allantoin [e]=>[c] (r_1560_7)
   allantoin [extracellular] => allantoin [cytoplasm]
   Genes: KLMA_80122

2758. diffusion: allantoin [e]=>[c] (r_1560_8)
   allantoin [extracellular] => allantoin [cytoplasm]
   Genes: KLMA_40123

2759. diffusion: allantoin [e]=>[c] (r_1560_9)
   allantoin [extracellular] => allantoin [cytoplasm]
   Genes: KLMA_10005

2760. diffusion: alpha-D-glucosamine 6-phosphate[e]<=>[c] (r_1561)
   alpha-D-glucosamine 6-phosphate [extracellular] <=> alpha-D-glucosamine 6-phosphate [cytoplasm]

2761. diffusion: ammonium [e]<=>[c] (r_1563_1_fwd)
   ammonium [extracellular] => ammonium [cytoplasm]
   Genes: KLMA_20009

2762. diffusion: ammonium [e]<=>[c] (r_1563_1_rvs)
   ammonium [cytoplasm] => ammonium [extracellular]
   Genes: KLMA_20009

2763. diffusion: ammonium [e]<=>[c] (r_1563_2_fwd)
   ammonium [extracellular] => ammonium [cytoplasm]
   Genes: KLMA_20099

2764. diffusion: ammonium [e]<=>[c] (r_1563_2_rvs)
   ammonium [cytoplasm] => ammonium [extracellular]
   Genes: KLMA_20099

2765. diffusion: ammonium [e]<=>[c] (r_1563_3_fwd)
   ammonium [extracellular] => ammonium [cytoplasm]
   Genes: KLMA_70455

2766. diffusion: ammonium [e]<=>[c] (r_1563_3_rvs)
   ammonium [cytoplasm] => ammonium [extracellular]
   Genes: KLMA_70455

2767. diffusion: ammonium [e]<=>[c] (r_1563_4_fwd)
   ammonium [extracellular] => ammonium [cytoplasm]
   Genes: KLMA_20586

2768. diffusion: ammonium [e]<=>[c] (r_1563_4_rvs)
   ammonium [cytoplasm] => ammonium [extracellular]
   Genes: KLMA_20586

2769. diffusion: ammonium [e]<=>[c] (r_1563_5_fwd)
   ammonium [extracellular] => ammonium [cytoplasm]
   Genes: KLMA_20587

2770. diffusion: ammonium [e]<=>[c] (r_1563_5_rvs)
   ammonium [cytoplasm] => ammonium [extracellular]
   Genes: KLMA_20587

2771. diffusion: ammonium [e]<=>[c] (r_1563_6_fwd)
   ammonium [extracellular] => ammonium [cytoplasm]
   Genes: KLMA_20766

2772. diffusion: ammonium [e]<=>[c] (r_1563_6_rvs)
   ammonium [cytoplasm] => ammonium [extracellular]
   Genes: KLMA_20766

2773. diffusion: ammonium [e]<=>[c] (r_1563_7_fwd)
   ammonium [extracellular] => ammonium [cytoplasm]
   Genes: KLMA_70289

2774. diffusion: ammonium [e]<=>[c] (r_1563_7_rvs)
   ammonium [cytoplasm] => ammonium [extracellular]
   Genes: KLMA_70289

2775. diffusion: ammonium [m]<=>[c] (r_1564)
   ammonium [mitochondrion] <=> ammonium [cytoplasm]

2776. diffusion: ATP [e]<=>[c] (r_1566_1_fwd)
   ATP [extracellular] => ATP [cytoplasm]
   Genes: KLMA_30234

2777. diffusion: ATP [e]<=>[c] (r_1566_1_rvs)
   ATP [cytoplasm] => ATP [extracellular]
   Genes: KLMA_30234

2778. diffusion: ATP [e]<=>[c] (r_1566_2_fwd)
   ATP [extracellular] => ATP [cytoplasm]
   Genes: KLMA_20691

2779. diffusion: ATP [e]<=>[c] (r_1566_2_rvs)
   ATP [cytoplasm] => ATP [extracellular]
   Genes: KLMA_20691

2780. diffusion: ATP [e]<=>[c] (r_1566_3_fwd)
   ATP [extracellular] => ATP [cytoplasm]
   Genes: KLMA_60040

2781. diffusion: ATP [e]<=>[c] (r_1566_3_rvs)
   ATP [cytoplasm] => ATP [extracellular]
   Genes: KLMA_60040

2782. diffusion: ATP [e]<=>[c] (r_1566_4_fwd)
   ATP [extracellular] => ATP [cytoplasm]
   Genes: KLMA_20459

2783. diffusion: ATP [e]<=>[c] (r_1566_4_rvs)
   ATP [cytoplasm] => ATP [extracellular]
   Genes: KLMA_20459

2784. diffusion: ATP [e]<=>[c] (r_1566_5_fwd)
   ATP [extracellular] => ATP [cytoplasm]
   Genes: KLMA_80367

2785. diffusion: ATP [e]<=>[c] (r_1566_5_rvs)
   ATP [cytoplasm] => ATP [extracellular]
   Genes: KLMA_80367

2786. diffusion: ATP [e]<=>[c] (r_1566_6_fwd)
   ATP [extracellular] => ATP [cytoplasm]
   Genes: KLMA_50592

2787. diffusion: ATP [e]<=>[c] (r_1566_6_rvs)
   ATP [cytoplasm] => ATP [extracellular]
   Genes: KLMA_50592

2788. diffusion: ATP [e]<=>[c] (r_1566_7_fwd)
   ATP [extracellular] => ATP [cytoplasm]
   Genes: KLMA_10712

2789. diffusion: ATP [e]<=>[c] (r_1566_7_rvs)
   ATP [cytoplasm] => ATP [extracellular]
   Genes: KLMA_10712

2790. diffusion: ATP [e]<=>[c] (r_1566_8_fwd)
   ATP [extracellular] => ATP [cytoplasm]
   Genes: KLMA_50274

2791. diffusion: ATP [e]<=>[c] (r_1566_8_rvs)
   ATP [cytoplasm] => ATP [extracellular]
   Genes: KLMA_50274

2792. diffusion: beta-alanine [e]=>[c] (r_1567_1)
   beta-alanine [extracellular] => beta-alanine [cytoplasm]
   Genes: KLMA_40152

2793. diffusion: beta-alanine [e]=>[c] (r_1567_2)
   beta-alanine [extracellular] => beta-alanine [cytoplasm]
   Genes: KLMA_10689

2794. diffusion: beta-alanine [e]=>[c] (r_1567_3)
   beta-alanine [extracellular] => beta-alanine [cytoplasm]
   Genes: KLMA_50112

2795. diffusion: beta-alanine [e]=>[c] (r_1567_4)
   beta-alanine [extracellular] => beta-alanine [cytoplasm]
   Genes: KLMA_70218

2796. diffusion: beta-alanine [e]=>[c] (r_1567_5)
   beta-alanine [extracellular] => beta-alanine [cytoplasm]
   Genes: KLMA_10527

2797. diffusion: beta-alanine [e]=>[c] (r_1567_6)
   beta-alanine [extracellular] => beta-alanine [cytoplasm]
   Genes: KLMA_80235

2798. diffusion: bicarbonate [m]=>[c] (r_1572)
   bicarbonate [mitochondrion] => bicarbonate [cytoplasm]
   Genes: KLMA_30208

2799. antiport: bicarbonate, sulphate [c]<=>[e] (r_1427_1_fwd)
   bicarbonate [cytoplasm] + sulphate [extracellular] => sulphate [cytoplasm] + bicarbonate [extracellular]
   Genes: KLMA_70436

2800. antiport: bicarbonate, sulphate [c]<=>[e] (r_1427_1_rvs)
   sulphate [cytoplasm] + bicarbonate [extracellular] => bicarbonate [cytoplasm] + sulphate [extracellular]
   Genes: KLMA_70436

2801. antiport: bicarbonate, sulphate [c]<=>[e] (r_1427_2_fwd)
   bicarbonate [cytoplasm] + sulphate [extracellular] => sulphate [cytoplasm] + bicarbonate [extracellular]
   Genes: KLMA_40147

2802. antiport: bicarbonate, sulphate [c]<=>[e] (r_1427_2_rvs)
   sulphate [cytoplasm] + bicarbonate [extracellular] => bicarbonate [cytoplasm] + sulphate [extracellular]
   Genes: KLMA_40147

2803. diffusion: bicarbonate [e]<=>[c] (r_1571_1_fwd)
   bicarbonate [cytoplasm] => bicarbonate [extracellular]
   Genes: KLMA_20691

2804. diffusion: bicarbonate [e]<=>[c] (r_1571_1_rvs)
   bicarbonate [extracellular] => bicarbonate [cytoplasm]
   Genes: KLMA_20691

2805. diffusion: bicarbonate [e]<=>[c] (r_1571_2_fwd)
   bicarbonate [cytoplasm] => bicarbonate [extracellular]
   Genes: KLMA_60040

2806. diffusion: bicarbonate [e]<=>[c] (r_1571_2_rvs)
   bicarbonate [extracellular] => bicarbonate [cytoplasm]
   Genes: KLMA_60040

2807. diffusion: bicarbonate [e]<=>[c] (r_1571_3_fwd)
   bicarbonate [cytoplasm] => bicarbonate [extracellular]
   Genes: KLMA_20459

2808. diffusion: bicarbonate [e]<=>[c] (r_1571_3_rvs)
   bicarbonate [extracellular] => bicarbonate [cytoplasm]
   Genes: KLMA_20459